One subsystem of DL (cumbof/muODE), a genome-scale metabolic model of an organism or community that the file does not name: 11 reactions and 11 genes.

- ATP + PRPP -> PPi + H+ + Phosphoribosyl-ATP in the cytosol. 1-(5-phospho-D-ribosyl)-ATP:diphosphate phospho-alpha-D-ribosyl-transferase (EC 2.4.2.17), encoded by CP102280_1_1433. KEGG R01071; MetaNetX MNXR96132.
- H2O + Phosphoribosyl-ATP -> PPi + 2 H+ + Phosphoribosyl-AMP in the cytosol. Phosphoribosyl-ATP pyrophosphohydrolase (EC 3.6.1.31), encoded by CP102280_1_1430. KEGG R04035; MetaNetX MNXR103155.
- H2O + Phosphoribosyl-AMP <-> phosphoribosylformiminoaicar-phosphate in the cytosol. 1-(5-phospho-D-ribosyl)-AMP 1,6-hydrolase (EC 3.5.4.19), encoded by CP102280_1_1430. KEGG R04037; MetaNetX MNXR103154.
- H+ + phosphoribosylformiminoaicar-phosphate <-> phosphoribulosylformimino-AICAR-phosphate in the cytosol. N-(5'-Phospho-D-ribosylformimino)-5-amino-1- (5''-phospho-D-ribosyl)-4-imidazolecarboxamide ketol-isomerase (EC 5.3.1.16), encoded by CP102280_1_1060 or CP102280_1_802. KEGG R04640; MetaNetX MNXR103169.
- 2 H+ + L-Glutamate + D-erythro-imidazol-glycerol-phosphate + AICAR <-> L-Glutamine + phosphoribulosylformimino-AICAR-phosphate in the cytosol. Imidazole-glycerol-3-phosphate synthase (EC 4.3.2.10), encoded by CP102280_1_1884 and CP102280_1_1885. KEGG R04558; MetaNetX MNXR100811.
- H2O + L-histidinol-phosphate -> Phosphate + L-Histidinol in the cytosol. L-Histidinol-phosphate phosphohydrolase (EC 3.1.3.15), encoded by CP102280_1_1510 or CP102280_1_384. KEGG R03013; MetaNetX MNXR100642.
- H2O + 2 NAD + L-Histidinol -> 3 H+ + 2 NADH + L-Histidine in the cytosol. L-Histidinol:NAD+ oxidoreductase (EC 1.1.1.23), encoded by CP102280_1_1432. KEGG R01158; MetaNetX MNXR100587.
- NAD + L-Histidinol <-> H+ + NADH + L-Histidinal in the cytosol. L-Histidinol:NAD+ oxidoreductase (EC 1.1.1.23), encoded by CP102280_1_1432. KEGG R03012; MetaNetX MNXR107887.
- H2O + NAD + L-Histidinal -> 2 H+ + NADH + L-Histidine in the cytosol. L-Histidinal:NAD+ oxidoreductase (EC 1.1.1.23), encoded by CP102280_1_1432. KEGG R01163; MetaNetX MNXR106847.
- 2-Oxoglutarate + L-histidinol-phosphate <-> L-Glutamate + imidazole acetol-phosphate in the cytosol. 5-Amino-2-oxopentanoate:2-oxoglutarate aminotransferase (EC 2.6.1.9), encoded by CP102280_1_1790. KEGG R03243; MetaNetX MNXR95852.
- D-erythro-imidazol-glycerol-phosphate -> H2O + imidazole acetol-phosphate in the cytosol. D-erythro-1-(Imidazol-4-yl)glycerol 3-phosphate hydro-lyase (EC 4.2.1.19), encoded by CP102280_1_1431. KEGG R03457; MetaNetX MNXR100813.

Subsystem: L-histidine biosynthesis